SRR9220433.asm1 (Gibbons-Lab/2021_microbiome_course_data): Pyrimidine metabolism
Organism: an organism or community that the file does not name
8 reactions and 7 genes.
The model file names no subsystems; reactions are grouped by the subsystem or pathway that their identifiers have in BiGG, VMH, KEGG or MetaCyc, so a group may be only a fragment of its pathway.

reaction | equation | compartment | EC | gene rule | PMID
DCTPD2: DCTP deaminase | CTP + H2O + H+ -> Ammonium + UTP | cytosol | 3.5.4.13 | k141_34_183 | -
RNTR4_2 | Reduced FMN + UTP -> DUTP + FMN C17H19N4O9P + H2O | cytosol | - | k141_86_8 | -
DHPD: Dihydropyrimidinase | 5,6-dihydrouracil + H2O -> N-Carbamoyl-beta-alanine + H+ | cytosol | 3.5.2.2 | k141_102_282 | -
PYNP1: Pyrimidine-nucleoside phosphorylase (cytosine) | Cytosine + Alpha-D-Ribose 1-phosphate <-> Cytidine + Phosphate | cytosol | 2.4.2.2 | k141_45_4 | -
ITCY: ITP:cytidine 5'-phosphotransferase | Cytidine + ITP -> CMP + H+ + IDP | cytosol | 2.7.1.48 | k141_34_182 | -
PYK5: Pyruvate kinase(5) | H+ + IDP + Phosphoenolpyruvate -> ITP + Pyruvate | cytosol | 2.7.1.40 | k141_42_114 or k141_42_294 | -
URIK3: Uridine kinase (ITP:Uridine) | ITP + Uridine -> H+ + IDP + UMP | cytosol | 2.7.1.48 | k141_34_182 | -
RNTR3_2 | CTP + Reduced FMN -> DCTP + FMN C17H19N4O9P + H2O | cytosol | - | k141_86_8 | -

Genes: k141_34_183, k141_102_282, k141_34_182, k141_42_114, k141_42_294, k141_45_4, k141_86_8